Ascorbate and aldarate metabolism in Leptospirillum ferriphilum (strain ML-04)
Subsystem of Path2Models BMID000000142241, a genome-scale metabolic model of Leptospirillum ferriphilum (strain ML-04). It holds 1 reaction and 1 gene.
The model assigns no subsystems; reactions are grouped by the KEGG pathway of their KEGG reaction, so a group may be only a fragment of its pathway. Arrows are two-way because the pipeline did not curate directions.

reaction | equation | compartment | EC | gene rule | PMID
MNXR24865_i: UDP-glucose:NAD+ 6-oxidoreductase | H2O + UDP-D-glucose(2-) + 2 NAD(+) <-> 3 H(+) + 2 NADH(2-) + UDP-alpha-D-glucuronate(3-) | intracellular | 1.1.1.22 | LFML04_1455 | -